556499.3 (emmamglass/ProbioticsAndWomensHealth): Valine, leucine and isoleucine biosynthesis
Organism: Propionibacterium acidifaciens
17 reactions and 10 genes.
The model file names no subsystems; reactions are grouped by the subsystem or pathway that their identifiers have in BiGG, VMH, KEGG or MetaCyc, so a group may be only a fragment of its pathway.
Gene identifiers with a prefix, such as pacd:EGX94_10930, appear to be sequence matches in KEGG and can belong to other species.

reaction | equation | compartment | EC | gene rule | PMID
rxn33015_c: Isopropylmalate Isomerase | 3-Isopropylmalate <=> 2-Isopropylmaleate + H2O | cytosol | 4.2.1.33 | pacd:EGX94_10930 or pacd:EGX94_10925 | -
rxn27543_c: Isopropylmalate Isomerase | 2-Isopropylmalate <=> H2O + 2-Isopropylmaleate | cytosol | 4.2.1.33 | pacd:EGX94_10930 or pacd:EGX94_10925 | -
rxn32196_c: (R)-2-Methylmalate Hydro-Lyase | D-Citramalate <=> H2O + Citraconate | cytosol | 4.2.1.35 | pacd:EGX94_10930 or pacd:EGX94_10925 | -
rxn33387_c: 2-methylmaleate hydratase | Citraconate + H2O <=> D-erythro-3-Methylmalate | cytosol | - | pacd:EGX94_10930 or pacd:EGX94_10925 | -
rxn32091_c: (2R,3S)-3-methylmalate:NAD+ oxidoreductase | NAD + D-erythro-3-Methylmalate => NADH + CO2 + 2-Oxobutyrate | cytosol | 1.1.1.85 | pacd:EGX94_10880 | -
rxn27667_c: Acetolactate Synthase | Pyruvate + H+ + 2-Oxobutyrate <=> CO2 + 2-Aceto-2-hydroxybutanoate | cytosol | 2.2.1.6 | pacd:EGX94_01740 or pacd:EGX94_01735 | -
rxn32798_c: (S)-2-Aceto-2-hydroxybutanoate:NADP+ oxidoreductase (isomerizing) | 2-Aceto-2-hydroxybutanoate <=> (R)-3-Hydroxy-3-methyl-2-oxopentanoate | cytosol | 1.1.1.86, 5.4.99.3 | pacd:EGX94_01730 | -
rxn31982_c: (R)-2,3-Dihydroxy-3-methylpentanoate:NADP+ oxidoreductase | 2,3-Dihydroxy-3-methylvalerate + NADP <=> NADPH + H+ + (R)-3-Hydroxy-3-methyl-2-oxopentanoate | cytosol | 1.1.1.86 | pacd:EGX94_01730 | -
rxn37956_c: (2R,3S)-3-isopropylmalate:NAD+ oxidoreductase | NAD + 3-Isopropylmalate <=> 2-isopropyl-3-oxosuccinate + NADH + H+ | cytosol | 1.1.1.85 | pacd:EGX94_10880 | -
rxn31783_c: (R)-2,3-Dihydroxy-3-methylbutanoate:NADP+ oxidoreductase | NADP + 2,3-Dihydroxy-isovalerate <=> NADPH + H+ + 2-Oxo-3-hydroxyisovalerate | cytosol | 1.1.1.86 | pacd:EGX94_01730 | -
rxn32500_c: (S)-2-Acetolactate methylmutase | (2S)-2-hydroxy-2-methyl-3-oxobutanoate <=> 2-Oxo-3-hydroxyisovalerate | cytosol | 1.1.1.86, 5.4.99.3 | pacd:EGX94_01730 | -
rxn27818_c: Dihydroxy-Acid Dehydratase | 2,3-Dihydroxy-3-methylvalerate => H2O + 3MOP | cytosol | 4.2.1.9 | pacd:EGX94_04840 | -
rxn30334_c: (S)-2-acetolactate pyruvate-lyase (carboxylating) | 2 Pyruvate + H+ => CO2 + (2S)-2-hydroxy-2-methyl-3-oxobutanoate | cytosol | 2.2.1.6, 4.1.3.18 | pacd:EGX94_01740 or pacd:EGX94_01735 | -
rxn35351_c: (R)-2,3-Dihydroxy-3-methylbutanoate:NADP+ oxidoreductase (isomerizing) | (2S)-2-hydroxy-2-methyl-3-oxobutanoate + NADPH + H+ <=> (2R)-2,3-dihydroxy-3-methylbutanoate + NADP | cytosol | 1.1.1.86 | pacd:EGX94_01730 | -
rxn35527_c: (R)-2,3-Dihydroxy-3-methylbutanoate hydro-lyase | (2R)-2,3-dihydroxy-3-methylbutanoate => H2O + 3-Methyl-2-oxobutanoate | cytosol | 4.2.1.9 | pacd:EGX94_04840 | -
rxn29946_c: Valine--Pyruvate Aminotransferase | Pyruvate + L-Valine <=> L-Alanine + 3-Methyl-2-oxobutanoate | cytosol | 2.6.1.66 | pacd:EGX94_02000 | -
rxn30151_c: 2-Isopropylmalate Synthase | H2O + Acetyl-CoA + 3-Methyl-2-oxobutanoate => CoA + H+ + 2-Isopropylmalate | cytosol | 2.3.3.13, 4.1.3.12 | pacd:EGX94_10890 or pacd:EGX94_11825 | -

Genes: pacd:EGX94_10930, pacd:EGX94_10925, pacd:EGX94_10880, pacd:EGX94_01730, pacd:EGX94_04840, pacd:EGX94_01740, pacd:EGX94_01735, pacd:EGX94_02000, pacd:EGX94_10890, pacd:EGX94_11825